One subsystem of kh2_transposed_filled_constrained (YahyaFarooqi/AntiGEM), a genome-scale metabolic model of Bacillus subtilis subsp. subtilis str. 168: 6 reactions and 6 genes.
The model file names no subsystems; reactions are grouped by the subsystem or pathway that their identifiers have in BiGG, VMH, KEGG or MetaCyc, so a group may be only a fragment of its pathway.

- H2O + L-Histidinol phosphate => L-Histidinol + Phosphate in the cytosol. Histidinol-phosphatase (EC 3.1.3.15), encoded by hisK.
- H2O + L-Histidinol + 2 NAD+ => 3 H+ + L-Histidine + 2 NADH in the cytosol. Histidinol dehydrogenase (EC 1.1.1.23), encoded by hisD.
- 1-(5-Phosphoribosyl)-5-[(5-phosphoribosylamino)methylideneamino]imidazole-4-carboxamide => 5-[(5-phospho-1-deoxyribulos-1-ylamino)methylideneamino]-1-(5-phosphoribosyl)imidazole-4-carboxamide in the cytosol. 1-(5-phosphoribosyl)-5-[(5-phosphoribosylamino)methylideneamino)imidazole-4-carboxamide isomerase (EC 5.3.1.16), encoded by hisA.
- ATP + Alpha-D-Ribose 5-phosphate => AMP + H+ + 5-Phospho-alpha-D-ribose 1-diphosphate in the cytosol. Phosphoribosylpyrophosphate synthetase (EC 2.7.6.1), encoded by prs.
- ATP + 5-Phospho-alpha-D-ribose 1-diphosphate => Diphosphate + 1-(5-Phosphoribosyl)-ATP in the cytosol. ATP phosphoribosyltransferase (EC 2.4.2.17), encoded by hisG.
- H2O + 1-(5-Phosphoribosyl)-ATP => H+ + Diphosphate + 1-(5-Phosphoribosyl)-AMP in the cytosol. Phosphoribosyl-ATP pyrophosphatase (EC 3.6.1.31), encoded by hisIE.

Genes: hisG, hisD, hisK, hisIE, hisA, prs

Subsystem: Histidine metabolism